Pathway: Sulfur cycle - Clostridium sporogenes
KEGG pathway cld01320
Organism: Clostridium sporogenes (Prokaryotes > Bacteria > Clostridia > Clostridium)
Genes are placed on KEGG's reference pathway by orthology. The organism may not use every step.
Class: Pathway map

## Reactions
Hydrogen sulfide => L-Cysteine. O-Acetyl-L-serine + Hydrogen sulfide <=> L-Cysteine + Acetate (R00897, EC 2.5.1.47). Catalysed by cysteine synthase: cysK1 (CLSPO_c02380), mccA (CLSPO_c07590), cysK2 (CLSPO_c11790).

## Modules complete in this genome
Cysteine biosynthesis, serine => cysteine (M00021)
